One subsystem of BC (cumbof/muODE), a genome-scale metabolic model of an organism or community that the file does not name: 3 reactions and 1 gene.

1. D-arabinose aldose-ketose-isomerase, EC 5.3.1.3
   D-Arabinose ⇌ D-Ribulose  (cytosol)
   Genes: CP022412_2_1926

2. L-fucose aldose-ketose-isomerase, EC 5.3.1.25
   L-Fucose ⇌ L-Fuculose  (cytosol)
   Genes: CP022412_2_1926

3. D-arabinose aldose-ketose-isomerase, EC 5.3.1.3
   D-Arabinose ⇌ alpha-D-Ribulose  (cytosol)
   Genes: CP022412_2_1926

Subsystem: D-arabinose degradation II